L_lactis_3A (DriesClose/Validation-PaRMMoSaHN): menaquinol-8 biosynthesis
Organism: an organism or community that the file does not name
3 reactions and 1 gene.

1. rxn04674 (rxn04674_c0), EC 2.1.1.163
   S-Adenosyl-L-methionine + Demethylphylloquinone -> H+ + S-Adenosyl-homocysteine + Vitamin K1  (cytosol)
   Genes: EABAIN_09005

2. S-adenosylmethione:2-demthylmenaquinole methyltransferase (menaquinone 8) (rxn08130_c0), EC 2.1.1.163
   S-Adenosyl-L-methionine + 2-Demethylmenaquinol 8 -> H+ + S-Adenosyl-homocysteine + Menaquinol 8  (cytosol)
   Genes: EABAIN_09005

3. RXN-9220 (rxn25456_c0), EC 2.1.1.163
   S-Adenosyl-L-methionine + 2-[(2E,6E,10E,14E,18E)-3,7,11,15,19,23-hexamethyltetracosa-2,6,10,14,18,22-hexaen-1-yl]naphthalene-1,4-diol -> H+ + S-Adenosyl-homocysteine + Menaquinol6  (cytosol)
   Genes: EABAIN_09005